ecModel_batch_improved (Yeast-Species-GEMs, ec_yHMPu5000034710_Kluyveromyces_dobzhanskii_GEM): Carbon metabolism (part 1 of 2)
Organism: an organism that the file does not name
204 reactions and 85 genes.

- hydrogen sulfide + O-acetyl-L-serine → acetate + H+ + L-cysteine in the cytoplasm. cysteine synthase (EC 2.5.1.47, 2.5.1.49), encoded by A0A0A8L4C0_9SACH.
- acetate + ATP + CoA → pmet_r_0112 in the cytoplasm. acetyl-CoA synthetase (arm), encoded by A0A0A8L845_9SACH or A0A0A8L7A8_9SACH.
- pmet_r_0112 + 4.1708e-06 prot_A0A0A8L845 → acetyl-CoA + AMP + diphosphate in the cytoplasm. acetyl-CoA synthetase (No1), encoded by A0A0A8L845_9SACH.
- 2 acetyl-CoA → acetoacetyl-CoA + CoA in the cytoplasm. acetyl-CoA C-acetyltransferase (EC 2.3.1.9), encoded by A0A0A8L6J9_9SACH.
- acetoacetyl-CoA + CoA → 2 acetyl-CoA in the cytoplasm. acetyl-CoA C-acetyltransferase (reversible) (EC 2.3.1.9), encoded by A0A0A8L6J9_9SACH.
- acetyl-CoA + glyoxylate + H2O + 9.992e-06 prot_A0A0A8LBH9 → (S)-malate + CoA + H+ in the cytoplasm. malate synthase (No1), encoded by A0A0A8LBH9_9SACH.
- (S)-malate + NAD → H+ + NADH + oxaloacetate in the cytoplasm. malate dehydrogenase, cytoplasmic (EC 1.1.1.37), encoded by A0A0A8L6J8_9SACH.
- ATP + oxaloacetate → ADP + CO2 + phosphoenolpyruvate in the cytoplasm. phosphoenolpyruvate carboxykinase (EC 4.1.1.49), encoded by A0A0A8L0L8_9SACH.
- H2O + phosphoenolpyruvate → 2-phospho-D-glyceric acid in the cytoplasm. enolase (reversible) (EC 4.2.1.11), encoded by A0A0A8L0Z1_9SACH.
- 2-phospho-D-glyceric acid → H2O + phosphoenolpyruvate in the cytoplasm. enolase (EC 4.2.1.11), encoded by A0A0A8L0Z1_9SACH.
- ADP + H+ + phosphoenolpyruvate + 1.1973e-06 prot_A0A0A8LDP4 → ATP + pyruvate in the cytoplasm. pyruvate kinase (No1), encoded by A0A0A8LDP4_9SACH.
- ATP + bicarbonate + pyruvate + 4.6296e-06 prot_A0A0A8L460 → ADP + H+ + oxaloacetate + phosphate in the cytoplasm. pyruvate carboxylase (No1), encoded by A0A0A8L460_9SACH.
- H+ + NADH + oxaloacetate → (S)-malate + NAD in the cytoplasm. malate dehydrogenase, cytoplasmic (reversible) (EC 1.1.1.37), encoded by A0A0A8L6J8_9SACH.
- (S)-malate → fumarate + H2O in the cytoplasm. fumarase, cytoplasmic (reversible) (EC 4.2.1.2), encoded by A0A0A8L308_9SACH.
- fumarate + H2O → (S)-malate in the cytoplasm. fumarase, cytoplasmic (EC 4.2.1.2), encoded by A0A0A8L308_9SACH.
- L-glutamate + oxaloacetate → pmet_r_0216_REV in the cytoplasm. aspartate transaminase (reversible) (arm), encoded by A0A0A8LBA8_9SACH or A0A0A8LCR1_9SACH.
- 4.8393e-07 prot_A0A0A8LBA8 + pmet_r_0216_REV → 2-oxoglutarate + L-aspartate in the cytoplasm. aspartate transaminase (reversible) (No1), encoded by A0A0A8LBA8_9SACH.
- 2-oxoglutarate + erythro-4-hydroxy-L-glutamic acid → 4-hydroxy-2-oxoglutarate + L-glutamate in the cytoplasm. L-erythro-4-hydroxyglutamate:2-oxoglutarate aminotransferase (EC 2.6.1.1), encoded by A0A0A8LBA8_9SACH.
- 3-phospho-hydroxypyruvate + L-glutamate → 2-oxoglutarate + 3-phospho-serine in the cytoplasm. phosphoserine transaminase (EC 2.6.1.52), encoded by A0A0A8L3U8_9SACH.
- 2-oxoglutarate + L-aspartate → pmet_r_0216 in the cytoplasm. aspartate transaminase (arm), encoded by A0A0A8LBA8_9SACH or A0A0A8LCR1_9SACH.
- pmet_r_0216 + 8.6266e-07 prot_A0A0A8LBA8 → L-glutamate + oxaloacetate in the cytoplasm. aspartate transaminase (No1), encoded by A0A0A8LBA8_9SACH.
- pmet_r_0216 + 8.6266e-07 prot_A0A0A8LCR1 → L-glutamate + oxaloacetate in the cytoplasm. aspartate transaminase (No2), encoded by A0A0A8LCR1_9SACH.
- 3-phospho-serine + H2O → L-serine + phosphate in the cytoplasm. phosphoserine phosphatase (L-serine) (EC 3.1.3.3), encoded by A0A0A8L9N1_9SACH.
- L-serine → ammonium + pyruvate in the cytoplasm. L-serine deaminase (EC 4.3.1.17, 4.3.1.19), encoded by A0A0A8L363_9SACH or A0A0A8L7R4_9SACH.
- L-serine + THF → pmet_r_0502 in the cytoplasm. glycine hydroxymethyltransferase (arm), encoded by A0A0A8LAT4_9SACH or A0A0A8LC16_9SACH.
- pmet_r_0502 + 1.8519e-05 prot_A0A0A8LAT4 → 5,10-methylenetetrahydrofolate + H2O + L-glycine in the cytoplasm. glycine hydroxymethyltransferase (No1), encoded by A0A0A8LAT4_9SACH.
- 5,10-methylenetetrahydrofolate + 2 H+ + NADPH → pmet_r_0080 in the cytoplasm. 5,10-methylenetetrahydrofolate reductase (NADPH) (arm), encoded by A0A0A8L9P6_9SACH or A0A0A8L6K2_9SACH.
- pmet_r_0080 + 1.7361e-06 prot_A0A0A8L9P6 → 5-methyltetrahydrofolate + NADP(+) in the cytoplasm. 5,10-methylenetetrahydrofolate reductase (NADPH) (No1), encoded by A0A0A8L9P6_9SACH.
- D-glucose 6-phosphate + NADP(+) + 4.8648e-07 prot_A0A0A8L4W9 → 6-O-phosphono-D-glucono-1,5-lactone + H+ + NADPH in the cytoplasm. glucose 6-phosphate dehydrogenase (No1), encoded by A0A0A8L4W9_9SACH.
- 6-O-phosphono-D-glucono-1,5-lactone + H2O → 6-phospho-D-gluconate + H+ in the cytoplasm. 6-phosphogluconolactonase (EC 3.1.1.31), encoded by A0A0A8LCZ8_9SACH.
- 6-phospho-D-gluconate + NADP(+) + 3.8052e-06 prot_A0A0A8L0Z7 → CO2 + D-ribulose 5-phosphate + NADPH in the cytoplasm. phosphogluconate dehydrogenase (No1), encoded by A0A0A8L0Z7_9SACH.
- D-ribulose 5-phosphate → ribose-5-phosphate in the cytoplasm. ribose-5-phosphate isomerase (EC 5.3.1.6), encoded by A0A0A8LB81_9SACH.
- ATP + ribose-5-phosphate → AMP + H+ + PRPP in the cytoplasm. phosphoribosylpyrophosphate synthetase (EC 2.7.6.1), encoded by (A0A0A8KZH3_9SACH and A0A0A8L7X8_9SACH) or (A0A0A8KZH3_9SACH and A0A0A8LC49_9SACH) or (A0A0A8L7X8_9SACH and A0A0A8L3R6_9SACH).
- ribose-5-phosphate → D-ribulose 5-phosphate in the cytoplasm. ribose-5-phosphate isomerase (reversible) (EC 5.3.1.6), encoded by A0A0A8LB81_9SACH.
- D-ribulose 5-phosphate + 2.1368e-07 prot_A0A0A8L9J5 → D-xylulose 5-phosphate in the cytoplasm. ribulose 5-phosphate 3-epimerase (No1), encoded by A0A0A8L9J5_9SACH.
- D-xylulose 5-phosphate + ribose-5-phosphate + 2.851e-06 prot_A0A0A8L2H4 → glyceraldehyde 3-phosphate + sedoheptulose 7-phosphate in the cytoplasm. transketolase 1 (No1), encoded by A0A0A8L2H4_9SACH.
- glyceraldehyde 3-phosphate + NAD + phosphate + 9.5785e-06 prot_A0A0A8LBQ8 → 1,3-bisphospho-D-glycerate + H+ + NADH in the cytoplasm. glyceraldehyde-3-phosphate dehydrogenase (No1), encoded by A0A0A8LBQ8_9SACH.
- 1,3-bisphospho-D-glycerate + 5.2411e-07 prot_A0A0A8L780 → 2,3-bisphospho-D-glyceric acid + H+ in the cytoplasm. diphosphoglyceromutase (No1), encoded by A0A0A8L780_9SACH.
- 2,3-bisphospho-D-glyceric acid + H+ + 5.2411e-07 prot_A0A0A8L780 → 1,3-bisphospho-D-glycerate in the cytoplasm. diphosphoglyceromutase (reversible) (No1), encoded by A0A0A8L780_9SACH.
- 1,3-bisphospho-D-glycerate + ADP + 2.8842e-07 prot_A0A0A8KZH6 → 3-phosphonato-D-glycerate(3-) + ATP in the cytoplasm. phosphoglycerate kinase (No1), encoded by A0A0A8KZH6_9SACH.
- 3-phosphonato-D-glycerate(3-) + NAD + 2.3304e-08 prot_A0A0A8L4T4 → 3-phospho-hydroxypyruvate + H+ + NADH in the cytoplasm. phosphoglycerate dehydrogenase (No1), encoded by A0A0A8L4T4_9SACH.
- 3-phosphonato-D-glycerate(3-) → pmet_r_0893 in the cytoplasm. phosphoglycerate mutase (arm), encoded by A0A0A8L452_9SACH or A0A0A8L780_9SACH.
- pmet_r_0893 + 5.2411e-07 prot_A0A0A8L452 → 2-phospho-D-glyceric acid in the cytoplasm. phosphoglycerate mutase (No1), encoded by A0A0A8L452_9SACH.
- 2-phospho-D-glyceric acid → pmet_r_0893_REV in the cytoplasm. phosphoglycerate mutase (reversible) (arm), encoded by A0A0A8L452_9SACH or A0A0A8L780_9SACH.
- 5.2411e-07 prot_A0A0A8L452 + pmet_r_0893_REV → 3-phosphonato-D-glycerate(3-) in the cytoplasm. phosphoglycerate mutase (reversible) (No1), encoded by A0A0A8L452_9SACH.
- 3-phosphonato-D-glycerate(3-) + ATP + 7.8468e-07 prot_A0A0A8KZH6 → 1,3-bisphospho-D-glycerate + ADP in the cytoplasm. phosphoglycerate kinase (reversible) (No1), encoded by A0A0A8KZH6_9SACH.
- 1,3-bisphospho-D-glycerate + H+ + NADH + 3.7742e-06 prot_A0A0A8LBQ8 → glyceraldehyde 3-phosphate + NAD + phosphate in the cytoplasm. glyceraldehyde-3-phosphate dehydrogenase (reversible) (No1), encoded by A0A0A8LBQ8_9SACH.
- glyceraldehyde 3-phosphate + sedoheptulose 7-phosphate + 1.213e-05 prot_A0A0A8L603 → D-erythrose 4-phosphate + D-fructose 6-phosphate in the cytoplasm. transaldolase (No1), encoded by A0A0A8L603_9SACH.
- D-erythrose 4-phosphate + D-xylulose 5-phosphate + 2.851e-06 prot_A0A0A8L2H4 → D-fructose 6-phosphate + glyceraldehyde 3-phosphate in the cytoplasm. transketolase 2 (No1), encoded by A0A0A8L2H4_9SACH.
- ATP + D-fructose 6-phosphate → pmet_r_0886 in the cytoplasm. phosphofructokinase (arm), encoded by A0A0A8LB58_9SACH or A0A0A8LBX4_9SACH.
- pmet_r_0886 + 7.7809e-07 prot_A0A0A8LB58 → ADP + D-fructose 1,6-bisphosphate + H+ in the cytoplasm. phosphofructokinase (No1), encoded by A0A0A8LB58_9SACH.
- D-fructose 1,6-bisphosphate + H2O → D-fructose 6-phosphate + phosphate in the cytoplasm. fructose-bisphosphatase (EC 3.1.3.11), encoded by A0A0A8L508_9SACH.
- D-fructose 6-phosphate + 4.2735e-07 prot_A0A0A8L8B4 → D-glucose 6-phosphate in the cytoplasm. glucose-6-phosphate isomerase (reversible) (No1), encoded by A0A0A8L8B4_9SACH.
- D-glucose 6-phosphate + 2.7778e-07 prot_A0A0A8L8B4 → D-fructose 6-phosphate in the cytoplasm. glucose-6-phosphate isomerase (No1), encoded by A0A0A8L8B4_9SACH.
- D-erythrose 4-phosphate + D-fructose 6-phosphate + 1.213e-05 prot_A0A0A8L603 → glyceraldehyde 3-phosphate + sedoheptulose 7-phosphate in the cytoplasm. transaldolase (reversible) (No1), encoded by A0A0A8L603_9SACH.
- dihydroxyacetone phosphate + glyceraldehyde 3-phosphate + 0.13889 prot_A0A0A8L633 → D-fructose 1,6-bisphosphate in the cytoplasm. fructose-bisphosphate aldolase (reversible) (No1), encoded by A0A0A8L633_9SACH.
- D-fructose 1,6-bisphosphate + 4.3066e-06 prot_A0A0A8L633 → dihydroxyacetone phosphate + glyceraldehyde 3-phosphate in the cytoplasm. fructose-bisphosphate aldolase (No1), encoded by A0A0A8L633_9SACH.
- dihydroxyacetone phosphate + 5.5556e-07 prot_A0A0A8LD68 → glyceraldehyde 3-phosphate in the cytoplasm. triose-phosphate isomerase (No1), encoded by A0A0A8LD68_9SACH.
- glyceraldehyde 3-phosphate + sedoheptulose 7-phosphate + 2.851e-06 prot_A0A0A8L2H4 → D-xylulose 5-phosphate + ribose-5-phosphate in the cytoplasm. transketolase 1 (reversible) (No1), encoded by A0A0A8L2H4_9SACH.
- D-xylulose 5-phosphate + 2.1368e-07 prot_A0A0A8L9J5 → D-ribulose 5-phosphate in the cytoplasm. ribulose 5-phosphate 3-epimerase (reversible) (No1), encoded by A0A0A8L9J5_9SACH.
- D-fructose 6-phosphate + glyceraldehyde 3-phosphate + 2.851e-06 prot_A0A0A8L2H4 → D-erythrose 4-phosphate + D-xylulose 5-phosphate in the cytoplasm. transketolase 2 (reversible) (No1), encoded by A0A0A8L2H4_9SACH.
- D-erythrose 4-phosphate + dihydroxyacetone phosphate + 0.13889 prot_A0A0A8L633 → sedoheptulose 1,7-bisphosphate in the cytoplasm. sedoheptulose 1,7-bisphosphate D-glyceraldehyde-3-phosphate-lyase (reversible) (No1), encoded by A0A0A8L633_9SACH.
- sedoheptulose 1,7-bisphosphate → phosphate + sedoheptulose 7-phosphate in the cytoplasm. sedoheptulose bisphosphatase (EC 3.1.3.37), encoded by A0A0A8L9J1_9SACH.
- ATP + sedoheptulose 7-phosphate → pmet_r_0887 in the cytoplasm. phosphofructokinase (s7p) (arm), encoded by A0A0A8LB58_9SACH or A0A0A8LBX4_9SACH.
- 7.7809e-07 prot_A0A0A8LB58 + pmet_r_0887 → ADP + H+ + sedoheptulose 1,7-bisphosphate in the cytoplasm. phosphofructokinase (s7p) (No1), encoded by A0A0A8LB58_9SACH.
- sedoheptulose 1,7-bisphosphate + 0.092593 prot_A0A0A8L633 → D-erythrose 4-phosphate + dihydroxyacetone phosphate in the cytoplasm. sedoheptulose 1,7-bisphosphate D-glyceraldehyde-3-phosphate-lyase (No1), encoded by A0A0A8L633_9SACH.
- D-glyceraldehyde + dihydroxyacetone phosphate + 0.13889 prot_A0A0A8L633 → D-fructose 1-phosphate in the cytoplasm. D-fructose 1-phosphate D-glyceraldehyde-3-phosphate-lyase (reversible) (No1), encoded by A0A0A8L633_9SACH.
- D-fructose 1-phosphate + 4.5687e-05 prot_A0A0A8L633 → D-glyceraldehyde + dihydroxyacetone phosphate in the cytoplasm. D-fructose 1-phosphate D-glyceraldehyde-3-phosphate-lyase (No1), encoded by A0A0A8L633_9SACH.
- 7.7809e-07 prot_A0A0A8LBX4 + pmet_r_0887 → ADP + H+ + sedoheptulose 1,7-bisphosphate in the cytoplasm. phosphofructokinase (s7p) (No2), encoded by A0A0A8LBX4_9SACH.
- glyceraldehyde 3-phosphate + 1.6633e-08 prot_A0A0A8LD68 → dihydroxyacetone phosphate in the cytoplasm. triose-phosphate isomerase (reversible) (No1), encoded by A0A0A8LD68_9SACH.
- pmet_r_0886 + 7.7809e-07 prot_A0A0A8LBX4 → ADP + D-fructose 1,6-bisphosphate + H+ in the cytoplasm. phosphofructokinase (No2), encoded by A0A0A8LBX4_9SACH.
- 5.2411e-07 prot_A0A0A8L780 + pmet_r_0893_REV → 3-phosphonato-D-glycerate(3-) in the cytoplasm. phosphoglycerate mutase (reversible) (No2), encoded by A0A0A8L780_9SACH.
- 5.2411e-07 prot_A0A0A8L780 + pmet_r_0893 → 2-phospho-D-glyceric acid in the cytoplasm. phosphoglycerate mutase (No2), encoded by A0A0A8L780_9SACH.
- isocitrate + NADP(+) → pmet_r_0659 in the cytoplasm. isocitrate dehydrogenase (NADP) (arm), encoded by A0A0A8L1Q0_9SACH or A0A0A8LCA9_9SACH.
- pmet_r_0659 + 4.7646e-06 prot_A0A0A8L1Q0 → 2-oxoglutarate + CO2 + NADPH in the cytoplasm. isocitrate dehydrogenase (NADP) (No1), encoded by A0A0A8L1Q0_9SACH.
- pmet_r_0659 + 4.7646e-06 prot_A0A0A8LCA9 → 2-oxoglutarate + CO2 + NADPH in the cytoplasm. isocitrate dehydrogenase (NADP) (No2), encoded by A0A0A8LCA9_9SACH.
- pmet_r_0080 + 1.7361e-06 prot_A0A0A8L6K2 → 5-methyltetrahydrofolate + NADP(+) in the cytoplasm. 5,10-methylenetetrahydrofolate reductase (NADPH) (No2), encoded by A0A0A8L6K2_9SACH.
- 5,10-methylenetetrahydrofolate + H2O + L-glycine → pmet_r_0502_REV in the cytoplasm. glycine hydroxymethyltransferase (reversible) (arm), encoded by A0A0A8LAT4_9SACH or A0A0A8LC16_9SACH.
- 1.7581e-05 prot_A0A0A8LAT4 + pmet_r_0502_REV → L-serine + THF in the cytoplasm. glycine hydroxymethyltransferase (reversible) (No1), encoded by A0A0A8LAT4_9SACH.
- 1.7581e-05 prot_A0A0A8LC16 + pmet_r_0502_REV → L-serine + THF in the cytoplasm. glycine hydroxymethyltransferase (reversible) (No2), encoded by A0A0A8LC16_9SACH.
- pmet_r_0502 + 1.8519e-05 prot_A0A0A8LC16 → 5,10-methylenetetrahydrofolate + H2O + L-glycine in the cytoplasm. glycine hydroxymethyltransferase (No2), encoded by A0A0A8LC16_9SACH.
- 4.8393e-07 prot_A0A0A8LCR1 + pmet_r_0216_REV → 2-oxoglutarate + L-aspartate in the cytoplasm. aspartate transaminase (reversible) (No2), encoded by A0A0A8LCR1_9SACH.
- pmet_r_0112 + 4.1708e-06 prot_A0A0A8L7A8 → acetyl-CoA + AMP + diphosphate in the cytoplasm. acetyl-CoA synthetase (No2), encoded by A0A0A8L7A8_9SACH.
- ATP + glycerone → ADP + dihydroxyacetone phosphate + H+ in the cytoplasm. dihydroxyacetone kinase (EC 2.7.1.28, 2.7.1.29), encoded by A0A0A8L1Z9_9SACH.
- L-threonine → 2-oxobutanoate + ammonium in the cytoplasm. L-threonine deaminase (EC 4.3.1.17, 4.3.1.19), encoded by A0A0A8L363_9SACH or A0A0A8L7R4_9SACH.
- (2S,3R)-3-hydroxybutane-1,2,3-tricarboxylic acid → pyruvate + succinate in the mitochondrion. methylisocitrate lyase (EC 4.1.3.30), encoded by A0A0A8L3D9_9SACH.
- L-glutamate + pyruvate → 2-oxoglutarate + L-alanine in the mitochondrion. L-alanine transaminase (reversible) (EC 2.6.1.2), encoded by A0A0A8LB32_9SACH.
- 2-oxoglutarate + L-alanine → L-glutamate + pyruvate in the mitochondrion. L-alanine transaminase (EC 2.6.1.2), encoded by A0A0A8LB32_9SACH.
- L-glutamate [mitochondrion] + oxaloacetate [mitochondrion] + 4.8393e-07 prot_A0A0A8LCR1 [cytoplasm] → 2-oxoglutarate [mitochondrion] + L-aspartate [mitochondrion]. aspartate transaminase (No1), encoded by A0A0A8LCR1_9SACH.
- 2-oxoglutarate [mitochondrion] + erythro-4-hydroxy-L-glutamic acid [mitochondrion] + 8.6266e-07 prot_A0A0A8LCR1 [cytoplasm] → 4-hydroxy-2-oxoglutarate [mitochondrion] + L-glutamate [mitochondrion]. L-erythro-4-hydroxyglutamate:2-oxoglutarate aminotransferase (No1), encoded by A0A0A8LCR1_9SACH.
- 2-oxoglutarate [mitochondrion] + H+ [mitochondrion] + lipoamide [mitochondrion] + 4.2801e-07 prot_A0A0A8L4J6 [cytoplasm] + 4.2801e-07 prot_A0A0A8L705 [cytoplasm] + 4.2801e-07 prot_A0A0A8LBC2 [cytoplasm] → CO2 [mitochondrion] + S(8)-succinyldihydrolipoamide [mitochondrion]. oxoglutarate dehydrogenase (lipoamide) (No1), encoded by A0A0A8L705_9SACH and A0A0A8L4J6_9SACH and A0A0A8LBC2_9SACH.
- CoA [mitochondrion] + S(8)-succinyldihydrolipoamide [mitochondrion] + 3.0899e-07 prot_A0A0A8L4J6 [cytoplasm] + 3.0899e-07 prot_A0A0A8L705 [cytoplasm] + 3.0899e-07 prot_A0A0A8LBC2 [cytoplasm] → dihydrolipoamide [mitochondrion] + succinyl-CoA [mitochondrion]. oxoglutarate dehydrogenase (dihydrolipoamide S-succinyltransferase) (No1), encoded by A0A0A8L705_9SACH and A0A0A8L4J6_9SACH and A0A0A8LBC2_9SACH.
- dihydrolipoamide + NAD → pmet_r_0505 in the mitochondrion. glycine-cleavage complex (lipoamide) (arm), encoded by (A0A0A8L8C1_9SACH and A0A0A8L2H2_9SACH and A0A0A8L4J6_9SACH and A0A0A8L6L8_9SACH) or (A0A0A8L705_9SACH and A0A0A8L4J6_9SACH and A0A0A8LBC2_9SACH).
- 3.0899e-07 prot_A0A0A8L2H2 [cytoplasm] + 3.0899e-07 prot_A0A0A8L4J6 [cytoplasm] + 3.0899e-07 prot_A0A0A8L6L8 [cytoplasm] + 3.0899e-07 prot_A0A0A8L8C1 [cytoplasm] + pmet_r_0505 [mitochondrion] → H+ [mitochondrion] + lipoamide [mitochondrion] + NADH [mitochondrion]. glycine-cleavage complex (lipoamide) (No1), encoded by A0A0A8L8C1_9SACH and A0A0A8L2H2_9SACH and A0A0A8L4J6_9SACH and A0A0A8L6L8_9SACH.
- H+ [mitochondrion] + L-glycine [mitochondrion] + lipoamide [mitochondrion] + 4.2801e-07 prot_A0A0A8L2H2 [cytoplasm] + 4.2801e-07 prot_A0A0A8L4J6 [cytoplasm] + 4.2801e-07 prot_A0A0A8L6L8 [cytoplasm] + 4.2801e-07 prot_A0A0A8L8C1 [cytoplasm] → CO2 [mitochondrion] + S(8)-aminomethyldihydrolipoamide [mitochondrion]. glycine-cleavage complex (lipoamide) (No1), encoded by A0A0A8L8C1_9SACH and A0A0A8L2H2_9SACH and A0A0A8L4J6_9SACH and A0A0A8L6L8_9SACH.
- S(8)-aminomethyldihydrolipoamide [mitochondrion] + THF [mitochondrion] + 3.0899e-07 prot_A0A0A8L2H2 [cytoplasm] + 3.0899e-07 prot_A0A0A8L4J6 [cytoplasm] + 3.0899e-07 prot_A0A0A8L6L8 [cytoplasm] + 3.0899e-07 prot_A0A0A8L8C1 [cytoplasm] → 5,10-methylenetetrahydrofolate [mitochondrion] + ammonium [mitochondrion] + dihydrolipoamide [mitochondrion]. glycine-cleavage system (lipoamide) (No1), encoded by A0A0A8L8C1_9SACH and A0A0A8L2H2_9SACH and A0A0A8L4J6_9SACH and A0A0A8L6L8_9SACH.
- 5,10-methylenetetrahydrofolate + H2O + L-glycine → pmet_r_0503_REV in the mitochondrion. glycine hydroxymethyltransferase (reversible) (arm), encoded by A0A0A8LAT4_9SACH or A0A0A8LC16_9SACH.
- 1.7581e-05 prot_A0A0A8LAT4 [cytoplasm] + pmet_r_0503_REV [mitochondrion] → L-serine [mitochondrion] + THF [mitochondrion]. glycine hydroxymethyltransferase (reversible) (No1), encoded by A0A0A8LAT4_9SACH.
- L-serine + THF → pmet_r_0503 in the mitochondrion. glycine hydroxymethyltransferase (arm), encoded by A0A0A8LAT4_9SACH or A0A0A8LC16_9SACH.
- 1.8519e-05 prot_A0A0A8LAT4 [cytoplasm] + pmet_r_0503 [mitochondrion] → 5,10-methylenetetrahydrofolate [mitochondrion] + H2O [mitochondrion] + L-glycine [mitochondrion]. glycine hydroxymethyltransferase (No1), encoded by A0A0A8LAT4_9SACH.
- L-glycine [mitochondrion] + NAD [mitochondrion] + THF [mitochondrion] + 3.0899e-07 prot_A0A0A8L2H2 [cytoplasm] + 3.0899e-07 prot_A0A0A8L4J6 [cytoplasm] + 3.0899e-07 prot_A0A0A8L6L8 [cytoplasm] + 3.0899e-07 prot_A0A0A8L8C1 [cytoplasm] → 5,10-methylenetetrahydrofolate [mitochondrion] + ammonium [mitochondrion] + CO2 [mitochondrion] + NADH [mitochondrion]. glycine cleavage system (No1), encoded by A0A0A8L8C1_9SACH and A0A0A8L2H2_9SACH and A0A0A8L4J6_9SACH and A0A0A8L6L8_9SACH.
- H+ [mitochondrion] + L-glycine [mitochondrion] + lipoylprotein [mitochondrion] + 3.0899e-07 prot_A0A0A8L2H2 [cytoplasm] + 3.0899e-07 prot_A0A0A8L4J6 [cytoplasm] + 3.0899e-07 prot_A0A0A8L6L8 [cytoplasm] + 3.0899e-07 prot_A0A0A8L8C1 [cytoplasm] → CO2 [mitochondrion] + S(8)-aminomethyldihydrolipoylprotein [mitochondrion]. glycine-cleavage complex (lipoylprotein) (No1), encoded by A0A0A8L8C1_9SACH and A0A0A8L2H2_9SACH and A0A0A8L4J6_9SACH and A0A0A8L6L8_9SACH.
- S(8)-aminomethyldihydrolipoylprotein [mitochondrion] + THF [mitochondrion] + 3.0899e-07 prot_A0A0A8L2H2 [cytoplasm] + 3.0899e-07 prot_A0A0A8L4J6 [cytoplasm] + 3.0899e-07 prot_A0A0A8L6L8 [cytoplasm] + 3.0899e-07 prot_A0A0A8L8C1 [cytoplasm] → 5,10-methylenetetrahydrofolate [mitochondrion] + ammonium [mitochondrion] + dihydrolipoylprotein [mitochondrion]. glycine-cleavage complex (lipoylprotein) (No1), encoded by A0A0A8L8C1_9SACH and A0A0A8L2H2_9SACH and A0A0A8L4J6_9SACH and A0A0A8L6L8_9SACH.